AGORA2 Prevotella disiens JCM 6334: Terpenoid backbone biosynthesis
Organism: Prevotella disiens JCM 6334
10 reactions and 8 genes.
Reactions are grouped by the subsystem they have in other AGORA2 strains.

- Glyceraldehyde 3-phosphate + H+ + Pyruvate → CO2 + 1-deoxy-D-xylulose 5-phosphate in the cytoplasm. 1-deoxy-D-xylulose 5-phosphate synthase (EC 4.1.3.37), encoded by g.208292.CDS.518. MetaNetX MNXR55306.
- 1-deoxy-D-xylulose 5-phosphate + H+ + NADPH ⇌ 2-C-methyl-D-erythritol 4-phosphate + NADP+ in the cytoplasm. 1-deoxy-D-xylulose reductoisomerase, reversible (EC 1.1.1.267), encoded by g.208292.CDS.929. MetaNetX MNXR1818.
- 2-C-methyl-D-erythritol 4-phosphate + CTP + H+ → 4-(cytidine 5-diphospho)-2-C-methyl-D-erythritol + Diphosphate in the cytoplasm. 2-C-methyl-D-erythritol 4-phosphate cytidylyltransferase (EC 2.7.7.60), encoded by g.208292.CDS.481 or g.208292.CDS.944. MetaNetX MNXR69431.
- 4-(cytidine 5-diphospho)-2-C-methyl-D-erythritol + ATP → 2-phospho-4-(cytidine 5-diphospho)-2-C-methyl-D-erythritol + ADP + H+ in the cytoplasm. 4-(cytidine 5-diphospho)-2-C-methyl-D-erythritol kinase (EC 2.7.1.148), encoded by g.208292.CDS.2342. MetaNetX MNXR1102.
- 2-phospho-4-(cytidine 5-diphospho)-2-C-methyl-D-erythritol → 2-C-methyl-D-erythritol 2,4-cyclodiphosphate + CMP in the cytoplasm. 2-C-methyl-D-erythritol 2,4-cyclodiphosphate synthase (EC 4.6.1.12), encoded by g.208292.CDS.1400. MetaNetX MNXR3474.
- 2-C-methyl-D-erythritol 2,4-cyclodiphosphate + NADH → 1-hydroxy-2-methyl-2-(E)-butenyl 4-diphosphate + H2O + NAD+ in the cytoplasm. 2C-methyl-D-erythritol 2,4 cyclodiphosphate dehydratase (EC 1.17.7.1), encoded by g.208292.CDS.1237. MetaNetX MNXR55700.
- 1-hydroxy-2-methyl-2-(E)-butenyl 4-diphosphate + H+ + NADH → Dimethylallyl diphosphate + H2O + NAD+ in the cytoplasm. 1-hydroxy-2-methyl-2-(E)-butenyl 4-diphosphate reductase (dmpp) (EC 1.17.1.2), encoded by g.208292.CDS.491. MetaNetX MNXR68731.
- 1-hydroxy-2-methyl-2-(E)-butenyl 4-diphosphate + H+ + NADPH ⇌ Dimethylallyl diphosphate + H2O + NADP+ in the cytoplasm. 4-hydroxy-3-methylbut-2-enyl diphosphate reductase (NADP), reversible (EC 1.17.1.2), encoded by g.208292.CDS.491. MetaNetX MNXR71767.
- 1-hydroxy-2-methyl-2-(E)-butenyl 4-diphosphate + H+ + NADH → H2O + Isopentenyl diphosphate + NAD+ in the cytoplasm. 1-hydroxy-2-methyl-2-(E)-butenyl 4-diphosphate reductase (ipdp) (EC 1.17.1.2), encoded by g.208292.CDS.491. MetaNetX MNXR55660.
- 1-hydroxy-2-methyl-2-(E)-butenyl 4-diphosphate + H+ + NADPH → H2O + Isopentenyl diphosphate + NADP+ in the cytoplasm. isopentenyl-diphosphateNAD(P)+ oxidoreductase (EC 1.17.1.2), encoded by g.208292.CDS.491. MetaNetX MNXR57060.